Lactobacillus amylolyticus strain L6 (Tjmoutinho/Lactobacillus): Alanine, aspartate and glutamate metabolism
Organism: Lactobacillus amylolyticus
7 reactions and 5 genes.
The model file names no subsystems; reactions are grouped by the subsystem or pathway that their identifiers have in BiGG, VMH, KEGG or MetaCyc, so a group may be only a fragment of its pathway.

reaction | equation | compartment | EC | gene rule | PMID
Succinate-semialdehyde:NADP+ oxidoreductase | H2O + NADP + 4-Oxobutanoate => NADPH + Succinate + 2 H+ | cytosol | 1.2.1.16, 1.2.1.79 | 83683_._3_._peg_._1178 | -
L-Aspartate:ammonia ligase (AMP-forming) | ATP + NH3 + L-Aspartate => PPi + AMP + 2 H+ + L-Asparagine | cytosol | 6.3.1.1, 6.3.5.4 | 83683_._3_._peg_._1362 | -
Succinate-semialdehyde:NAD+ oxidoreductase | H2O + NAD + 4-Oxobutanoate => NADH + Succinate + 2 H+ | cytosol | 1.2.1.16, 1.2.1.24 | 83683_._3_._peg_._1178 | -
Carbon-dioxide:ammonia ligase (ADP-forming,carbamate-phosphorylating) | H2O + 2 ATP + CO2 + NH3 <=> 2 ADP + Phosphate + 3 H+ + Carbamoylphosphate | cytosol | 6.3.4.16, 6.3.4.16- | 83683_._3_._peg_._206 | -
L-aspartate:L-glutamine amido-ligase (AMP-forming) | H2O + ATP + L-Aspartate + L-Glutamine => PPi + AMP + L-Glutamate + 2 H+ + L-Asparagine | cytosol | 6.3.5.4 | 83683_._3_._peg_._143 | -
L-Glutamate:ammonia ligase (ADP-forming) | ATP + NH3 + L-Glutamate => ADP + Phosphate + L-Glutamine + H+ | cytosol | 6.3.1.2 | 83683_._3_._peg_._471 | -
L-Glutamate:NADP+ oxidoreductase (transaminating) | NADP + 2 L-Glutamate => NADPH + 2-Oxoglutarate + L-Glutamine + H+ | cytosol | 1.4.1.13 | - | -